A KEGG organism pathway
Organism: Limnobacter thiooxidans (Prokaryotes > Bacteria > Betaproteobacteria > Limnobacter) (part 1 of 2)
The steps and any description are KEGG's general ones. This genome's genes are matched to them by orthology.

Reaction sequence 1:
(1) Pyruvate <=> (S)-2-Acetolactate. (S)-2-Acetolactate + CO2 <=> 2 Pyruvate (R00226, EC 2.2.1.6). Catalysed by acetolactate synthase I/II/III large subunit: RGQ30_02220, RGQ30_12270; acetolactate synthase I/III small subunit: ilvN (RGQ30_12280).
(2) (S)-2-Acetolactate <=> 3-Hydroxy-3-methyl-2-oxobutanoic acid (R05071, EC 1.1.1.86). Catalysed by ketol-acid reductoisomerase: ilvC (RGQ30_12290).
(3) 3-Hydroxy-3-methyl-2-oxobutanoic acid <=> (R)-2,3-Dihydroxy-3-methylbutanoate. (R)-2,3-Dihydroxy-3-methylbutanoate + NADP+ <=> 3-Hydroxy-3-methyl-2-oxobutanoic acid + NADPH + H+ (R04440, EC 1.1.1.86). Catalysed by ketol-acid reductoisomerase: ilvC.
- Alternative to steps 2-3: (S)-2-Acetolactate => (R)-2,3-Dihydroxy-3-methylbutanoate. (R)-2,3-Dihydroxy-3-methylbutanoate + NADP+ <=> (S)-2-Acetolactate + NADPH + H+ (R04439, EC 1.1.1.86). Catalysed by ketol-acid reductoisomerase: ilvC.
(4) (R)-2,3-Dihydroxy-3-methylbutanoate <=> 3-Methyl-2-oxobutanoic acid. (R)-2,3-Dihydroxy-3-methylbutanoate <=> 3-Methyl-2-oxobutanoic acid + H2O (R04441, EC 4.2.1.9). Catalysed by dihydroxy-acid dehydratase: ilvD (RGQ30_19280).
(5) 3-Methyl-2-oxobutanoic acid <=> L-Valine. L-Valine + 2-Oxoglutarate <=> 3-Methyl-2-oxobutanoic acid + L-Glutamate (R01214, EC 2.6.1.42). Catalysed by branched-chain amino acid aminotransferase: RGQ30_26950.
(6) New starting compound: 2-Oxobutanoate <=> (S)-2-Aceto-2-hydroxybutanoate. Pyruvate + 2-Oxobutanoate <=> (S)-2-Aceto-2-hydroxybutanoate + CO2 (R08648, EC 2.2.1.6). Catalysed by acetolactate synthase I/II/III large subunit: RGQ30_02220, RGQ30_12270; acetolactate synthase I/III small subunit: ilvN.
(7) (S)-2-Aceto-2-hydroxybutanoate <=> (R)-3-Hydroxy-3-methyl-2-oxopentanoate (R05069, EC 1.1.1.86). Catalysed by ketol-acid reductoisomerase: ilvC.
(8) (R)-3-Hydroxy-3-methyl-2-oxopentanoate <=> (R)-2,3-Dihydroxy-3-methylpentanoate. (R)-2,3-Dihydroxy-3-methylpentanoate + NADP+ <=> (R)-3-Hydroxy-3-methyl-2-oxopentanoate + NADPH + H+ (R05068, EC 1.1.1.86). Catalysed by ketol-acid reductoisomerase: ilvC.
(9) (R)-2,3-Dihydroxy-3-methylpentanoate <=> (S)-3-Methyl-2-oxopentanoic acid. (R)-2,3-Dihydroxy-3-methylpentanoate <=> (S)-3-Methyl-2-oxopentanoic acid + H2O (R05070, EC 4.2.1.9). Catalysed by dihydroxy-acid dehydratase: ilvD.
(10) (S)-3-Methyl-2-oxopentanoic acid <=> L-Isoleucine. L-Isoleucine + 2-Oxoglutarate <=> (S)-3-Methyl-2-oxopentanoic acid + L-Glutamate (R02199, EC 2.6.1.42). Catalysed by branched-chain amino acid aminotransferase: RGQ30_26950.

Reaction sequence 2:
(1) L-Glutamate <=> L-Glutamyl-tRNA(Glu). tRNA(Glu) + L-Glutamate + ATP <=> L-Glutamyl-tRNA(Glu) + Diphosphate + AMP (R05578, EC 6.1.1.17). Catalysed by glutamyl-tRNA synthetase: gltX (RGQ30_11760).
(2) L-Glutamyl-tRNA(Glu) <=> (S)-4-Amino-5-oxopentanoate. L-Glutamyl-tRNA(Glu) + NADPH + H+ <=> (S)-4-Amino-5-oxopentanoate + tRNA(Glu) + NADP+ (R04109, EC 1.2.1.70). Catalysed by glutamyl-tRNA reductase: hemA (RGQ30_03800).
(3) (S)-4-Amino-5-oxopentanoate <=> 5-Aminolevulinate. 5-Aminolevulinate <=> (S)-4-Amino-5-oxopentanoate (R02272, EC 5.4.3.8). Catalysed by glutamate-1-semialdehyde 2,1-aminomutase: RGQ30_17120, hemL (RGQ30_25990).
(4) 5-Aminolevulinate <=> Porphobilinogen. 2 5-Aminolevulinate <=> Porphobilinogen + 2 H2O (R00036, EC 4.2.1.24). Catalysed by porphobilinogen synthase: hemB (RGQ30_27990).
(5) Porphobilinogen <=> Hydroxymethylbilane. 4 Porphobilinogen + H2O <=> Hydroxymethylbilane + 4 Ammonia (R00084, EC 2.5.1.61). Catalysed by hydroxymethylbilane synthase: hemC (RGQ30_16440).
(6) Hydroxymethylbilane <=> Uroporphyrinogen III. Hydroxymethylbilane <=> Uroporphyrinogen III + H2O (R03165, EC 4.2.1.75). Catalysed by uroporphyrinogen III methyltransferase / synthase: hemDX (RGQ30_16430).
(7) Uroporphyrinogen III <=> Coproporphyrinogen III. Uroporphyrinogen III <=> Coproporphyrinogen III + 4 CO2 (R03197, EC 4.1.1.37). Catalysed by uroporphyrinogen decarboxylase: hemE (RGQ30_31670).
(8) Coproporphyrinogen III <=> Protoporphyrinogen IX. Coproporphyrinogen III + Oxygen <=> Protoporphyrinogen IX + 2 CO2 + 2 H2O (R03220, EC 1.3.3.3). Catalysed by coproporphyrinogen III oxidase: hemF (RGQ30_26240). Alternatively: Coproporphyrinogen III + 2 S-Adenosyl-L-methionine <=> Protoporphyrinogen IX + 2 CO2 + 2 L-Methionine + 2 5'-Deoxyadenosine (R06895, EC 1.3.98.3). Catalysed by oxygen-independent coproporphyrinogen III oxidase: hemN (RGQ30_29590).
(9) Protoporphyrinogen IX => Protoporphyrin. Protoporphyrinogen IX + 3 Acceptor <=> Protoporphyrin + 3 Reduced acceptor (R12605, EC 1.3.99.-). Catalysed by protoporphyrinogen IX oxidase: RGQ30_08590.
(10) Protoporphyrin <=> Heme. Protoporphyrin + Fe2+ <=> Heme + 2 H+ (R00310, EC 4.98.1.1). Catalysed by protoporphyrin/coproporphyrin ferrochelatase: hemH (RGQ30_19170).

Reaction sequence 3 (genes listed for only part of it):
(1) 5-Phospho-alpha-D-ribose 1-diphosphate <=> 1-(5-Phospho-D-ribosyl)-ATP. 1-(5-Phospho-D-ribosyl)-ATP + Diphosphate <=> ATP + 5-Phospho-alpha-D-ribose 1-diphosphate (R01071, EC 2.4.2.17). Catalysed by ATP phosphoribosyltransferase: hisG (RGQ30_03550); ATP phosphoribosyltransferase regulatory subunit: RGQ30_19650.
(2) 1-(5-Phospho-D-ribosyl)-ATP <=> Phosphoribosyl-AMP. 1-(5-Phospho-D-ribosyl)-ATP + H2O <=> Phosphoribosyl-AMP + Diphosphate (R04035, EC 3.6.1.31). Catalysed by phosphoribosyl-ATP pyrophosphohydrolase: RGQ30_03630.
(3) Phosphoribosyl-AMP <=> 5-(5-Phospho-D-ribosylaminoformimino)-1-(5-phosphoribosyl)-imidazole-4-carboxamide. Phosphoribosyl-AMP + H2O <=> 5-(5-Phospho-D-ribosylaminoformimino)-1-(5-phosphoribosyl)-imidazole-4-carboxamide (R04037, EC 3.5.4.19). Catalysed by phosphoribosyl-AMP cyclohydrolase: hisI (RGQ30_03620).
(4) 5-(5-Phospho-D-ribosylaminoformimino)-1-(5-phosphoribosyl)-imidazole-4-carboxamide <=> N-(5'-Phospho-D-1'-ribulosylformimino)-5-amino-1-(5''-phospho-D-ribosyl)-4-imidazolecarboxamide (R04640, EC 5.3.1.16). Catalysed by phosphoribosylformimino-5-aminoimidazole carboxamide ribotide isomerase: hisA (RGQ30_03600).
(5) N-(5'-Phospho-D-1'-ribulosylformimino)-5-amino-1-(5''-phospho-D-ribosyl)-4-imidazolecarboxamide <=> D-erythro-1-(Imidazol-4-yl)glycerol 3-phosphate. N-(5'-Phospho-D-1'-ribulosylformimino)-5-amino-1-(5''-phospho-D-ribosyl)-4-imidazolecarboxamide + L-Glutamine <=> D-erythro-1-(Imidazol-4-yl)glycerol 3-phosphate + 1-(5'-Phosphoribosyl)-5-amino-4-imidazolecarboxamide + L-Glutamate (R04558, EC 4.3.2.10). Catalysed by imidazole glycerol-phosphate synthase subunit HisF: hisF (RGQ30_03610); imidazole glycerol-phosphate synthase subunit HisH: hisH (RGQ30_03590).
(6) D-erythro-1-(Imidazol-4-yl)glycerol 3-phosphate <=> 3-(Imidazol-4-yl)-2-oxopropyl phosphate. D-erythro-1-(Imidazol-4-yl)glycerol 3-phosphate <=> 3-(Imidazol-4-yl)-2-oxopropyl phosphate + H2O (R03457, EC 4.2.1.19). Catalysed by imidazoleglycerol-phosphate dehydratase: hisB (RGQ30_03580).
(7) 3-(Imidazol-4-yl)-2-oxopropyl phosphate <=> L-Histidinol phosphate. L-Histidinol phosphate + 2-Oxoglutarate <=> 3-(Imidazol-4-yl)-2-oxopropyl phosphate + L-Glutamate (R03243, EC 2.6.1.9). Catalysed by histidinol-phosphate aminotransferase: hisC_1 (RGQ30_03570), hisC_2 (RGQ30_08340).
(8) L-Histidinol phosphate <=> L-Histidinol. Reaction R03013. No gene is listed for this step.
(9) L-Histidinol <=> L-Histidinal. L-Histidinol + NAD+ <=> L-Histidinal + NADH + H+ (R03012, EC 1.1.1.23). Catalysed by histidinol dehydrogenase: hisD (RGQ30_03560).
(10) L-Histidinal <=> L-Histidine. L-Histidinal + H2O + NAD+ <=> L-Histidine + NADH + H+ (R01163, EC 1.1.1.23). Catalysed by histidinol dehydrogenase: hisD.

Reaction sequence 4:
(1) Chorismate <=> 4-Hydroxybenzoate. 4-Hydroxybenzoate + Pyruvate <=> Chorismate (R01302, EC 4.1.3.40). Catalysed by chorismate lyase: RGQ30_05490.
(2) 4-Hydroxybenzoate + all-trans-Polyprenyl diphosphate <=> 4-Hydroxy-3-polyprenylbenzoate. all-trans-Polyprenyl diphosphate + 4-Hydroxybenzoate <=> 4-Hydroxy-3-polyprenylbenzoate + Diphosphate (R05000, EC 2.5.1.39). Catalysed by 4-hydroxybenzoate polyprenyltransferase: ubiA (RGQ30_08530).
(3) 4-Hydroxy-3-polyprenylbenzoate <=> 2-Polyprenylphenol. 2-Polyprenylphenol + CO2 <=> 4-Hydroxy-3-polyprenylbenzoate (R04985, EC 4.1.1.98). Catalysed by 4-hydroxy-3-polyprenylbenzoate decarboxylase: RGQ30_06760; flavin prenyltransferase: RGQ30_03760.
(4) 2-Polyprenylphenol <=> 2-Polyprenyl-6-hydroxyphenol. 2-Polyprenylphenol + NADPH + H+ + Oxygen <=> 2-Polyprenyl-6-hydroxyphenol + NADP+ + H2O (R08768, EC 1.14.13.240). Catalysed by 2-polyprenylphenol 6-hydroxylase: RGQ30_04430.
(5) 2-Polyprenyl-6-hydroxyphenol <=> 2-Polyprenyl-6-methoxyphenol. 2-Polyprenyl-6-hydroxyphenol + S-Adenosyl-L-methionine <=> 2-Polyprenyl-6-methoxyphenol + S-Adenosyl-L-homocysteine (R08769, EC 2.1.1.222). Catalysed by 2-polyprenyl-6-hydroxyphenyl methylase / 3-demethylubiquinone-9 3-methyltransferase: RGQ30_08280.
(6) 2-Polyprenyl-6-methoxyphenol <=> 2-Methoxy-6-all-trans-polyprenyl-1,4-benzoquinol. 2-Polyprenyl-6-methoxyphenol + Oxygen <=> 2-Methoxy-6-all-trans-polyprenyl-1,4-benzoquinol + H2O (R12658, EC 1.14.13.-). Catalysed by 2-octaprenyl-6-methoxyphenol hydroxylase: RGQ30_06530.
(7) 2-Methoxy-6-all-trans-polyprenyl-1,4-benzoquinol <=> 5-Methoxy-2-methyl-3-(all-trans-polyprenyl)benzene-1,4-diol. S-Adenosyl-L-methionine + 2-Methoxy-6-all-trans-polyprenyl-1,4-benzoquinol <=> S-Adenosyl-L-homocysteine + 5-Methoxy-2-methyl-3-(all-trans-polyprenyl)benzene-1,4-diol (R09737, EC 2.1.1.201). Catalysed by demethylmenaquinone methyltransferase / 2-methoxy-6-polyprenyl-1,4-benzoquinol methylase: ubiE (RGQ30_23990).
(8) 5-Methoxy-2-methyl-3-(all-trans-polyprenyl)benzene-1,4-diol <=> 3-Demethylubiquinol. 5-Methoxy-2-methyl-3-(all-trans-polyprenyl)benzene-1,4-diol + Reduced acceptor + Oxygen <=> 3-Demethylubiquinol + Acceptor + H2O (R12067, EC 1.14.99.60). Catalysed by 3-demethoxyubiquinol 3-hydroxylase: coq7 (RGQ30_07610), RGQ30_21380.
(9) 3-Demethylubiquinol <=> Ubiquinol. S-Adenosyl-L-methionine + 3-Demethylubiquinol <=> S-Adenosyl-L-homocysteine + Ubiquinol (R12657, EC 2.1.1.64). Catalysed by 2-polyprenyl-6-hydroxyphenyl methylase / 3-demethylubiquinone-9 3-methyltransferase: RGQ30_08280.

Reaction sequence 5:
(1) Phosphoenolpyruvate + D-Erythrose 4-phosphate <=> 2-Dehydro-3-deoxy-D-arabino-heptonate 7-phosphate. Phosphoenolpyruvate + D-Erythrose 4-phosphate + H2O <=> 2-Dehydro-3-deoxy-D-arabino-heptonate 7-phosphate + Orthophosphate (R01826, EC 2.5.1.54). Catalysed by 3-deoxy-7-phosphoheptulonate synthase: aroG (RGQ30_05580).
(2) 2-Dehydro-3-deoxy-D-arabino-heptonate 7-phosphate <=> 3-Dehydroquinate. 2-Dehydro-3-deoxy-D-arabino-heptonate 7-phosphate <=> 3-Dehydroquinate + Orthophosphate (R03083, EC 4.2.3.4). Catalysed by 3-dehydroquinate synthase: aroB (RGQ30_27850).
(3) 3-Dehydroquinate <=> 3-Dehydroshikimate. 3-Dehydroquinate <=> 3-Dehydroshikimate + H2O (R03084, EC 4.2.1.10). Catalysed by 3-dehydroquinate dehydratase II: aroQ (RGQ30_09750).
(4) 3-Dehydroshikimate <=> Shikimate. Shikimate + NADP+ <=> 3-Dehydroshikimate + NADPH + H+ (R02413, EC 1.1.1.25). Catalysed by shikimate dehydrogenase: aroE (RGQ30_05520).
(5) Shikimate <=> Shikimate 3-phosphate. ATP + Shikimate <=> ADP + Shikimate 3-phosphate (R02412, EC 2.7.1.71). Catalysed by shikimate kinase: RGQ30_27860.
(6) Shikimate 3-phosphate <=> 5-O-(1-Carboxyvinyl)-3-phosphoshikimate. Phosphoenolpyruvate + Shikimate 3-phosphate <=> Orthophosphate + 5-O-(1-Carboxyvinyl)-3-phosphoshikimate (R03460, EC 2.5.1.19). Catalysed by 3-phosphoshikimate 1-carboxyvinyltransferase: RGQ30_08360.
(7) 5-O-(1-Carboxyvinyl)-3-phosphoshikimate <=> Chorismate. 5-O-(1-Carboxyvinyl)-3-phosphoshikimate <=> Chorismate + Orthophosphate (R01714, EC 4.2.3.5). Catalysed by chorismate synthase: aroC (RGQ30_14470).

Reaction sequence 6:
(1) Chorismate <=> Anthranilate. Chorismate + Ammonia <=> Anthranilate + Pyruvate + H2O (R00985, EC 4.1.3.27). Catalysed by anthranilate synthase component I: trpE (RGQ30_04500); anthranilate synthase component II: RGQ30_04520. Alternatively: Chorismate + L-Glutamine <=> Anthranilate + Pyruvate + L-Glutamate (R00986, EC 4.1.3.27). Catalysed by anthranilate synthase component I: trpE; anthranilate synthase component II: RGQ30_04520.
(2) Anthranilate <=> N-(5-Phospho-D-ribosyl)anthranilate. N-(5-Phospho-D-ribosyl)anthranilate + Diphosphate <=> Anthranilate + 5-Phospho-alpha-D-ribose 1-diphosphate (R01073, EC 2.4.2.18). Catalysed by anthranilate phosphoribosyltransferase: trpD (RGQ30_04530).
(3) N-(5-Phospho-D-ribosyl)anthranilate <=> 1-(2-Carboxyphenylamino)-1-deoxy-D-ribulose 5-phosphate (R03509, EC 5.3.1.24). Catalysed by phosphoribosylanthranilate isomerase: RGQ30_14570.
(4) 1-(2-Carboxyphenylamino)-1-deoxy-D-ribulose 5-phosphate <=> Indoleglycerol phosphate. 1-(2-Carboxyphenylamino)-1-deoxy-D-ribulose 5-phosphate <=> Indoleglycerol phosphate + CO2 + H2O (R03508, EC 4.1.1.48). Catalysed by indole-3-glycerol phosphate synthase: trpC (RGQ30_04540).
(5) Indoleglycerol phosphate <=> L-Tryptophan. L-Serine + Indoleglycerol phosphate <=> L-Tryptophan + D-Glyceraldehyde 3-phosphate + H2O (R02722, EC 4.2.1.20). Catalysed by tryptophan synthase alpha chain: trpA (RGQ30_14590); tryptophan synthase beta chain: trpB (RGQ30_14580).

Reaction sequence 7:
(1) Acetyl-CoA + Oxaloacetate <=> Citrate. Citrate + CoA <=> Acetyl-CoA + H2O + Oxaloacetate (R00351, EC 2.3.3.1, 2.3.3.5). Catalysed by citrate synthase: RGQ30_18690; 2-methylcitrate synthase: prpC (RGQ30_18860).
(2) Citrate <=> cis-Aconitate. Citrate <=> cis-Aconitate + H2O (R01325, EC 4.2.1.3). Catalysed by aconitate hydratase: acnA (RGQ30_18970); aconitate hydratase 2 / 2-methylisocitrate dehydratase: acnB (RGQ30_18920).
(3) cis-Aconitate <=> Isocitrate. Isocitrate <=> cis-Aconitate + H2O (R01900, EC 4.2.1.3). Catalysed by aconitate hydratase: acnA; aconitate hydratase 2 / 2-methylisocitrate dehydratase: acnB.
(4) Isocitrate <=> Glyoxylate. Isocitrate <=> Succinate + Glyoxylate (R00479, EC 4.1.3.1). Catalysed by isocitrate/methylisocitrate lyase: aceA (RGQ30_10970).
(5) Acetyl-CoA + Glyoxylate <=> (S)-Malate. (S)-Malate + CoA <=> Acetyl-CoA + H2O + Glyoxylate (R00472, EC 2.3.3.9). Catalysed by malate synthase: RGQ30_21410.
(6) (S)-Malate <=> Oxaloacetate. (S)-Malate + NAD+ <=> Oxaloacetate + NADH + H+ (R00342, EC 1.1.1.37). Catalysed by malate dehydrogenase: RGQ30_18760.

Reaction sequence 8:
(1) L-Aspartate <=> 4-Phospho-L-aspartate. ATP + L-Aspartate <=> ADP + 4-Phospho-L-aspartate (R00480, EC 2.7.2.4). Catalysed by aspartate kinase: RGQ30_14650.
(2) 4-Phospho-L-aspartate <=> L-Aspartate 4-semialdehyde. L-Aspartate 4-semialdehyde + Orthophosphate + NADP+ <=> 4-Phospho-L-aspartate + NADPH + H+ (R02291, EC 1.2.1.11). Catalysed by aspartate-semialdehyde dehydrogenase: asd_1 (RGQ30_14540).
(3) L-Aspartate 4-semialdehyde <=> L-Homoserine. L-Homoserine + NAD+ <=> L-Aspartate 4-semialdehyde + NADH + H+ (R01773, EC 1.1.1.3). Catalysed by homoserine dehydrogenase: RGQ30_13270, RGQ30_26340. Alternatively: L-Homoserine + NADP+ <=> L-Aspartate 4-semialdehyde + NADPH + H+ (R01775, EC 1.1.1.3). Catalysed by homoserine dehydrogenase: RGQ30_13270, RGQ30_26340.
(4) L-Homoserine <=> O-Phospho-L-homoserine. ATP + L-Homoserine <=> ADP + O-Phospho-L-homoserine (R01771, EC 2.7.1.39). Catalysed by homoserine kinase type II: RGQ30_08680.
(5) O-Phospho-L-homoserine <=> L-Threonine. O-Phospho-L-homoserine + H2O <=> L-Threonine + Orthophosphate (R01466, EC 4.2.3.1). Catalysed by threonine synthase: thrC (RGQ30_13280).

Reaction sequence 9:
(1) 3-Methyl-2-oxobutanoic acid + Acetyl-CoA <=> alpha-Isopropylmalate. alpha-Isopropylmalate + CoA <=> Acetyl-CoA + 3-Methyl-2-oxobutanoic acid + H2O (R01213, EC 2.3.3.13). Catalysed by 2-isopropylmalate synthase: leuA (RGQ30_03160), RGQ30_12330.
(2) alpha-Isopropylmalate <=> (2R,3S)-3-Isopropylmalate. alpha-Isopropylmalate <=> 2-Isopropylmaleate + H2O (R03968, EC 4.2.1.33). Catalysed by 3-isopropylmalate/(R)-2-methylmalate dehydratase large subunit: leuC (RGQ30_14500); 3-isopropylmalate/(R)-2-methylmalate dehydratase small subunit: leuD (RGQ30_14520). Then: (2R,3S)-3-Isopropylmalate <=> 2-Isopropylmaleate + H2O (R04001, EC 4.2.1.33). Catalysed by 3-isopropylmalate/(R)-2-methylmalate dehydratase large subunit: leuC; 3-isopropylmalate/(R)-2-methylmalate dehydratase small subunit: leuD.
(3) (2R,3S)-3-Isopropylmalate => 4-Methyl-2-oxopentanoate. (2R,3S)-3-Isopropylmalate + NAD+ <=> (2S)-2-Isopropyl-3-oxosuccinate + NADH + H+ (R04426, EC 1.1.1.85). Catalysed by 3-isopropylmalate dehydrogenase: leuB (RGQ30_14530). Then: 4-Methyl-2-oxopentanoate + CO2 <=> (2S)-2-Isopropyl-3-oxosuccinate (R01652). Non-enzymatic.

Reaction sequence 10:
(1) D-Glucose 1-phosphate <=> dTDP-glucose. dTTP + D-Glucose 1-phosphate <=> Diphosphate + dTDP-glucose (R02328, EC 2.7.7.24). Catalysed by glucose-1-phosphate thymidylyltransferase: rfbA (RGQ30_02950).
(2) dTDP-glucose <=> dTDP-4-oxo-6-deoxy-D-glucose. dTDP-glucose <=> dTDP-4-oxo-6-deoxy-D-glucose + H2O (R06513, EC 4.2.1.46). Catalysed by dTDP-glucose 4,6-dehydratase: rfbB (RGQ30_03000).
(3) dTDP-4-oxo-6-deoxy-D-glucose <=> dTDP-4-dehydro-beta-L-rhamnose (R06514, EC 5.1.3.13). Catalysed by dTDP-4-dehydrorhamnose 3,5-epimerase: rfbC (RGQ30_02960).
(4) dTDP-4-dehydro-beta-L-rhamnose <=> dTDP-L-rhamnose. dTDP-L-rhamnose + NADP+ <=> dTDP-4-dehydro-beta-L-rhamnose + NADPH + H+ (R02777, EC 1.1.1.133). Catalysed by dTDP-4-dehydrorhamnose reductase: rfbD (RGQ30_03020).

Reaction sequence 11 (genes listed for only part of it):
(1) GTP <=> 2,5-Diamino-6-(5-phospho-D-ribosylamino)pyrimidin-4(3H)-one. GTP + 4 H2O <=> Formate + 2,5-Diamino-6-(5-phospho-D-ribosylamino)pyrimidin-4(3H)-one + 2 Orthophosphate (R00425, EC 3.5.4.25). Catalysed by 3,4-dihydroxy 2-butanone 4-phosphate synthase / GTP cyclohydrolase II: ribBA (RGQ30_07650).
(2) 2,5-Diamino-6-(5-phospho-D-ribosylamino)pyrimidin-4(3H)-one <=> 5-Amino-6-(5'-phosphoribosylamino)uracil. 2,5-Diamino-6-(5-phospho-D-ribosylamino)pyrimidin-4(3H)-one + H2O <=> 5-Amino-6-(5'-phosphoribosylamino)uracil + Ammonia (R03459, EC 3.5.4.26). Catalysed by diaminohydroxyphosphoribosylaminopyrimidine deaminase / 5-amino-6-(5-phosphoribosylamino)uracil reductase: ribD (RGQ30_06870).
(3) 5-Amino-6-(5'-phosphoribosylamino)uracil <=> 5-Amino-6-(5'-phospho-D-ribitylamino)uracil. 5-Amino-6-(5'-phospho-D-ribitylamino)uracil + NADP+ <=> 5-Amino-6-(5'-phosphoribosylamino)uracil + NADPH + H+ (R03458, EC 1.1.1.193). Catalysed by diaminohydroxyphosphoribosylaminopyrimidine deaminase / 5-amino-6-(5-phosphoribosylamino)uracil reductase: ribD.
(4) 5-Amino-6-(5'-phospho-D-ribitylamino)uracil <=> 5-Amino-6-(1-D-ribitylamino)uracil. Reaction R07280. No gene is listed for this step.
(5) New starting compound: D-Ribulose 5-phosphate <=> L-3,4-Dihydroxybutan-2-one 4-phosphate. D-Ribulose 5-phosphate <=> L-3,4-Dihydroxybutan-2-one 4-phosphate + Formate (R07281, EC 4.1.99.12). Catalysed by 3,4-dihydroxy 2-butanone 4-phosphate synthase / GTP cyclohydrolase II: ribBA.
(6) 5-Amino-6-(1-D-ribitylamino)uracil + L-3,4-Dihydroxybutan-2-one 4-phosphate <=> 6,7-Dimethyl-8-(D-ribityl)lumazine. 5-Amino-6-(1-D-ribitylamino)uracil + L-3,4-Dihydroxybutan-2-one 4-phosphate <=> 6,7-Dimethyl-8-(D-ribityl)lumazine + 2 H2O + Orthophosphate (R04457, EC 2.5.1.78). Catalysed by 6,7-dimethyl-8-ribityllumazine synthase: ribH (RGQ30_07660).
(7) 6,7-Dimethyl-8-(D-ribityl)lumazine <=> Riboflavin. 2 6,7-Dimethyl-8-(D-ribityl)lumazine <=> Riboflavin + 5-Amino-6-(1-D-ribitylamino)uracil (R00066, EC 2.5.1.9). Catalysed by riboflavin synthase: RGQ30_06860.
(8) Riboflavin <=> FMN. ATP + Riboflavin <=> ADP + FMN (R00549, EC 2.7.1.26). Catalysed by riboflavin kinase / FMN adenylyltransferase: RGQ30_09000.
(9) FMN <=> FAD. ATP + FMN <=> Diphosphate + FAD (R00161, EC 2.7.7.2). Catalysed by riboflavin kinase / FMN adenylyltransferase: RGQ30_09000.

Reaction sequence 12 (genes listed for only part of it):
(1) D-Glyceraldehyde 3-phosphate + Pyruvate <=> 1-Deoxy-D-xylulose 5-phosphate. Pyruvate + D-Glyceraldehyde 3-phosphate <=> 1-Deoxy-D-xylulose 5-phosphate + CO2 (R05636, EC 2.2.1.7). Catalysed by 1-deoxy-D-xylulose-5-phosphate synthase: dxs (RGQ30_08770).
(2) 1-Deoxy-D-xylulose 5-phosphate <=> 2-C-Methyl-D-erythritol 4-phosphate. 2-C-Methyl-D-erythritol 4-phosphate + NADP+ <=> 1-Deoxy-D-xylulose 5-phosphate + NADPH + H+ (R05688, EC 1.1.1.267). Catalysed by 1-deoxy-D-xylulose-5-phosphate reductoisomerase: RGQ30_16030.
(3) 2-C-Methyl-D-erythritol 4-phosphate <=> 4-(Cytidine 5'-diphospho)-2-C-methyl-D-erythritol. 2-C-Methyl-D-erythritol 4-phosphate + CTP <=> 4-(Cytidine 5'-diphospho)-2-C-methyl-D-erythritol + Diphosphate (R05633, EC 2.7.7.60). Catalysed by 2-C-methyl-D-erythritol 4-phosphate cytidylyltransferase: ispD (RGQ30_18450).
(4) 4-(Cytidine 5'-diphospho)-2-C-methyl-D-erythritol <=> 2-Phospho-4-(cytidine 5'-diphospho)-2-C-methyl-D-erythritol. 4-(Cytidine 5'-diphospho)-2-C-methyl-D-erythritol + ATP <=> 2-Phospho-4-(cytidine 5'-diphospho)-2-C-methyl-D-erythritol + ADP (R05634, EC 2.7.1.148). Catalysed by 4-diphosphocytidyl-2-C-methyl-D-erythritol kinase: ispE (RGQ30_03210).
(5) 2-Phospho-4-(cytidine 5'-diphospho)-2-C-methyl-D-erythritol <=> 2-C-Methyl-D-erythritol 2,4-cyclodiphosphate. 2-Phospho-4-(cytidine 5'-diphospho)-2-C-methyl-D-erythritol <=> 2-C-Methyl-D-erythritol 2,4-cyclodiphosphate + CMP (R05637, EC 4.6.1.12). Catalysed by 2-C-methyl-D-erythritol 2,4-cyclodiphosphate synthase: ispF (RGQ30_18440).
(6) 2-C-Methyl-D-erythritol 2,4-cyclodiphosphate <=> 1-Hydroxy-2-methyl-2-butenyl 4-diphosphate. 2-C-Methyl-D-erythritol 2,4-cyclodiphosphate + 2 Reduced ferredoxin <=> 1-Hydroxy-2-methyl-2-butenyl 4-diphosphate + H2O + 2 Oxidized ferredoxin (R08689, EC 1.17.7.1). Catalysed by (E)-4-hydroxy-3-methylbut-2-enyl-diphosphate synthase: ispG (RGQ30_14390). Alternatively: 1-Hydroxy-2-methyl-2-butenyl 4-diphosphate + H2O + Oxidized flavodoxin <=> 2-C-Methyl-D-erythritol 2,4-cyclodiphosphate + Reduced flavodoxin (R10859, EC 1.17.7.3). Catalysed by (E)-4-hydroxy-3-methylbut-2-enyl-diphosphate synthase: ispG.
(7) 1-Hydroxy-2-methyl-2-butenyl 4-diphosphate <=> Isopentenyl diphosphate. 1-Hydroxy-2-methyl-2-butenyl 4-diphosphate + 2 Reduced ferredoxin + 2 H+ <=> Isopentenyl diphosphate + 2 Oxidized ferredoxin + H2O (R05884, EC 1.17.7.4). Catalysed by 4-hydroxy-3-methylbut-2-en-1-yl diphosphate reductase: ispH (RGQ30_09080).
(8) Isopentenyl diphosphate <=> Dimethylallyl diphosphate. Reaction R01123. No gene is listed for this step.

Reaction sequence 13 (genes listed for only part of it):
(1) L-Aspartate <=> 4-Phospho-L-aspartate. Reaction R00480 (RGQ30_14650), as in step 1 of reaction sequence 8.
(2) 4-Phospho-L-aspartate <=> L-Aspartate 4-semialdehyde. Reaction R02291 (asd_1), as in step 2 of reaction sequence 8.
(3) L-Aspartate 4-semialdehyde <=> (2S,4S)-4-Hydroxy-2,3,4,5-tetrahydrodipicolinate. L-Aspartate 4-semialdehyde + Pyruvate <=> (2S,4S)-4-Hydroxy-2,3,4,5-tetrahydrodipicolinate + H2O (R10147, EC 4.3.3.7). Catalysed by 4-hydroxy-tetrahydrodipicolinate synthase: dapA (RGQ30_12700).
(4) (2S,4S)-4-Hydroxy-2,3,4,5-tetrahydrodipicolinate <=> 2,3,4,5-Tetrahydrodipicolinate. 2,3,4,5-Tetrahydrodipicolinate + NAD+ + H2O <=> (2S,4S)-4-Hydroxy-2,3,4,5-tetrahydrodipicolinate + NADH + H+ (R04198, EC 1.17.1.8). Catalysed by 4-hydroxy-tetrahydrodipicolinate reductase: dapB (RGQ30_19230). Alternatively: 2,3,4,5-Tetrahydrodipicolinate + NADP+ + H2O <=> (2S,4S)-4-Hydroxy-2,3,4,5-tetrahydrodipicolinate + NADPH + H+ (R04199, EC 1.17.1.8). Catalysed by 4-hydroxy-tetrahydrodipicolinate reductase: dapB.
(5) 2,3,4,5-Tetrahydrodipicolinate <=> LL-2,6-Diaminoheptanedioate. Reaction R07613. No gene is listed for this step.
(6) LL-2,6-Diaminoheptanedioate <=> meso-2,6-Diaminoheptanedioate (R02735, EC 5.1.1.7). Catalysed by diaminopimelate epimerase: dapF (RGQ30_07960).
(7) meso-2,6-Diaminoheptanedioate <=> L-Lysine. meso-2,6-Diaminoheptanedioate <=> L-Lysine + CO2 (R00451, EC 4.1.1.20). Catalysed by diaminopimelate decarboxylase: lysA (RGQ30_27940).

Reaction sequence 14 (genes listed for only part of it):
(1) L-Valine <=> 3-Methyl-2-oxobutanoic acid. Reaction R01214 (RGQ30_26950), as in step 5 of reaction sequence 1.
(2) 3-Methyl-2-oxobutanoic acid <=> 2-Dehydropantoate. 5,10-Methylenetetrahydrofolate + 3-Methyl-2-oxobutanoic acid + H2O <=> Tetrahydrofolate + 2-Dehydropantoate (R01226, EC 2.1.2.11). Catalysed by 3-methyl-2-oxobutanoate hydroxymethyltransferase: panB (RGQ30_07400).
(3) 2-Dehydropantoate <=> (R)-Pantoate. Reaction R02472. No gene is listed for this step.
(4) New starting compound: L-Aspartate <=> beta-Alanine. L-Aspartate <=> beta-Alanine + CO2 (R00489, EC 4.1.1.11). Catalysed by aspartate 1-decarboxylase: RGQ30_07380.
(5) (R)-Pantoate + beta-Alanine <=> Pantothenate. ATP + (R)-Pantoate + beta-Alanine <=> AMP + Diphosphate + Pantothenate (R02473, EC 6.3.2.1). Catalysed by pantoate--beta-alanine ligase: panC (RGQ30_07390).

Reaction sequence 15 (genes listed for only part of it):
(1) Ammonia <=> L-Glutamine. Reaction R00253. No gene is listed for this step.
(2) L-Glutamine <=> Carbamoyl phosphate. 2 ATP + L-Glutamine + HCO3- + H2O <=> 2 ADP + Orthophosphate + L-Glutamate + Carbamoyl phosphate (R00575, EC 6.3.5.5). Catalysed by carbamoyl-phosphate synthase large subunit: carB (RGQ30_23820); carbamoyl-phosphate synthase small subunit: carA (RGQ30_23830).
(3) Carbamoyl phosphate <=> L-Citrulline. Carbamoyl phosphate + L-Ornithine <=> Orthophosphate + L-Citrulline (R01398, EC 2.1.3.3). Catalysed by ornithine carbamoyltransferase: argF (RGQ30_07850).
(4) L-Citrulline <=> N-(L-Arginino)succinate. ATP + L-Citrulline + L-Aspartate <=> AMP + Diphosphate + N-(L-Arginino)succinate (R01954, EC 6.3.4.5). Catalysed by argininosuccinate synthase: RGQ30_07840.
(5) N-(L-Arginino)succinate <=> L-Arginine. N-(L-Arginino)succinate <=> Fumarate + L-Arginine (R01086, EC 4.3.2.1). Catalysed by argininosuccinate lyase: argH (RGQ30_16450).
(6) L-Arginine <=> CO2 + Ammonia. Reaction R13308. No gene is listed for this step.

Reaction sequence 16 (genes listed for only part of it):
(1) Dimethylallyl diphosphate + Isopentenyl diphosphate <=> Geranyl diphosphate. Dimethylallyl diphosphate + Isopentenyl diphosphate <=> Diphosphate + Geranyl diphosphate (R01658, EC 2.5.1.1). Catalysed by farnesyl diphosphate synthase: RGQ30_08760.
(2) Geranyl diphosphate + Isopentenyl diphosphate <=> trans,trans-Farnesyl diphosphate. Geranyl diphosphate + Isopentenyl diphosphate <=> Diphosphate + trans,trans-Farnesyl diphosphate (R02003, EC 2.5.1.10). Catalysed by farnesyl diphosphate synthase: RGQ30_08760.
(3) trans,trans-Farnesyl diphosphate + Isopentenyl diphosphate <=> Geranylgeranyl diphosphate. Reaction R02061. No gene is listed for this step.

Further reactions:
- 3-Oxo-OPC8-CoA <=> OPC6-CoA. OPC6-CoA + Acetyl-CoA <=> CoA + 3-Oxo-OPC8-CoA (R07891, EC 2.3.1.16). Catalysed by acetyl-CoA acyltransferase: RGQ30_22050, RGQ30_27230.
- 3-Oxo-OPC6-CoA <=> OPC4-CoA. OPC4-CoA + Acetyl-CoA <=> CoA + 3-Oxo-OPC6-CoA (R07895, EC 2.3.1.16). Catalysed by acetyl-CoA acyltransferase: RGQ30_22050, RGQ30_27230.
- 3-Oxo-OPC4-CoA <=> (+)-7-Isojasmonic acid CoA. (+)-7-Isojasmonic acid CoA + Acetyl-CoA <=> CoA + 3-Oxo-OPC4-CoA (R07899, EC 2.3.1.16). Catalysed by acetyl-CoA acyltransferase: RGQ30_22050, RGQ30_27230.
- Geranylgeranyl diphosphate <=> Prephytoene diphosphate. 2 Geranylgeranyl diphosphate <=> Diphosphate + Prephytoene diphosphate (R02065, EC 2.5.1.32). Catalysed by 15-cis-phytoene synthase: RGQ30_18350.
- Prephytoene diphosphate <=> 15-cis-Phytoene. Prephytoene diphosphate <=> Diphosphate + 15-cis-Phytoene (R04218, EC 2.5.1.32). Catalysed by 15-cis-phytoene synthase: RGQ30_18350.
- Acetyl-CoA <=> Acetoacetyl-CoA. 2 Acetyl-CoA <=> CoA + Acetoacetyl-CoA (R00238, EC 2.3.1.16, 2.3.1.9). Catalysed by acetyl-CoA C-acetyltransferase: RGQ30_03960, RGQ30_09130, RGQ30_17220, RGQ30_18490, RGQ30_18530; acetyl-CoA acyltransferase: RGQ30_22050, RGQ30_27230.
- (S)-3-Hydroxy-3-methylglutaryl-CoA <=> (R)-Mevalonate. (R)-Mevalonate + CoA + 2 NADP+ <=> (S)-3-Hydroxy-3-methylglutaryl-CoA + 2 NADPH + 2 H+ (R02082, EC 1.1.1.34). Catalysed by hydroxymethylglutaryl-CoA reductase (NADPH): RGQ30_22460.
- trans-Anhydromevalonate 5-phosphate <=> Isopentenyl phosphate. trans-Anhydromevalonate 5-phosphate <=> Isopentenyl phosphate + CO2 (R12895, EC 4.1.1.126). Catalysed by flavin prenyltransferase: RGQ30_03760.
- 1,4-Dihydroxy-2-naphthoyl-CoA <=> 1,4-Dihydroxy-2-naphthoate. 1,4-Dihydroxy-2-naphthoyl-CoA + H2O <=> 1,4-Dihydroxy-2-naphthoate + CoA (R07262, EC 3.1.2.28). Catalysed by 1,4-dihydroxy-2-naphthoyl-CoA hydrolase: RGQ30_17090.
- 2-Phosphoglycolate <=> Glycolate. 2-Phosphoglycolate + H2O <=> Glycolate + Orthophosphate (R01334, EC 3.1.3.18). Catalysed by phosphoglycolate phosphatase: RGQ30_04490, RGQ30_15220.
- Glycolate + Oxygen <=> Glyoxylate + Hydrogen peroxide (R00475, EC 1.1.3.15). Catalysed by glycolate dehydrogenase FAD-linked subunit: RGQ30_05760; glycolate dehydrogenase FAD-binding subunit: glcE (RGQ30_05750); glycolate dehydrogenase iron-sulfur subunit: glcF (RGQ30_05740).
- Hydrogen peroxide <=> Oxygen. 2 Hydrogen peroxide <=> Oxygen + 2 H2O (R00009, EC 1.11.1.6). Catalysed by catalase: RGQ30_12300, RGQ30_23370.
- Glycine <=> L-Serine. 5,10-Methylenetetrahydrofolate + Glycine + H2O <=> Tetrahydrofolate + L-Serine (R00945, EC 2.1.2.1). Catalysed by glycine hydroxymethyltransferase: RGQ30_06890.
- Hydroxypyruvate <=> D-Glycerate. D-Glycerate + NAD+ <=> Hydroxypyruvate + NADH + H+ (R01388, EC 1.1.1.29). Catalysed by glycerate dehydrogenase: RGQ30_26670.
- Glycine <=> Ammonia. Glycine + Tetrahydrofolate + NAD+ <=> 5,10-Methylenetetrahydrofolate + Ammonia + CO2 + NADH + H+ (R01221, EC 1.4.1.27). Catalysed by dihydrolipoyl dehydrogenase: lpdA_1 (RGQ30_13490), lpdA_2 (RGQ30_18640).
- Demethylmenaquinol <=> Menaquinol. Demethylmenaquinol + S-Adenosyl-L-methionine <=> Menaquinol + S-Adenosyl-L-homocysteine (R09736, EC 2.1.1.163). Catalysed by demethylmenaquinone methyltransferase / 2-methoxy-6-polyprenyl-1,4-benzoquinol methylase: ubiE.
- D-Fructose 6-phosphate <=> D-Mannose 6-phosphate. D-Mannose 6-phosphate <=> D-Fructose 6-phosphate (R00772, EC 5.3.1.8). Catalysed by mannose-1-phosphate guanylyltransferase / mannose-6-phosphate isomerase: RGQ30_02920.
- D-Mannose 6-phosphate <=> D-Mannose 1-phosphate (R01818, EC 5.4.2.8). Catalysed by phosphomannomutase / phosphoglucomutase: RGQ30_25880.
- D-Mannose 1-phosphate <=> GDP-mannose. GTP + D-Mannose 1-phosphate <=> Diphosphate + GDP-mannose (R00885, EC 2.7.7.13). Catalysed by mannose-1-phosphate guanylyltransferase / mannose-6-phosphate isomerase: RGQ30_02920.
- Uroporphyrinogen III <=> Precorrin 2. 2 S-Adenosyl-L-methionine + Uroporphyrinogen III <=> 2 S-Adenosyl-L-homocysteine + Precorrin 2 (R03194, EC 2.1.1.107). Catalysed by uroporphyrin-III C-methyltransferase: cobA (RGQ30_06280); uroporphyrinogen III methyltransferase / synthase: hemDX.
- Anthraniloyl-CoA <=> 2-Methylquinolin-4-ol. Anthraniloyl-CoA + 2 Malonyl-CoA <=> 2-Methylquinolin-4-ol + 3 CO2 + 3 CoA (R12049, EC 2.3.1.-). Catalysed by acyl carrier protein: acpP (RGQ30_15330), RGQ30_21280.
- Indoleglycerol phosphate <=> Indole. Indoleglycerol phosphate <=> Indole + D-Glyceraldehyde 3-phosphate (R02340, EC 4.2.1.20). Catalysed by tryptophan synthase alpha chain: trpA; tryptophan synthase beta chain: trpB.
- L-Methionine <=> S-Adenosyl-L-methionine. Orthophosphate + Diphosphate + S-Adenosyl-L-methionine <=> ATP + L-Methionine + H2O (R00177, EC 2.5.1.6). Catalysed by S-adenosylmethionine synthetase: metK (RGQ30_07930).
- L-Serine <=> O-Acetyl-L-serine. L-Serine + Acetyl-CoA <=> O-Acetyl-L-serine + CoA (R00586, EC 2.3.1.30). Catalysed by serine O-acetyltransferase: cysE (RGQ30_12810), RGQ30_25020, RGQ30_27480.
- Chorismate <=> Prephenate (R01715, EC 5.4.99.5). Catalysed by chorismate mutase / prephenate dehydratase: pheA (RGQ30_08330).
- Prephenate <=> Phenylpyruvate. Prephenate <=> Phenylpyruvate + H2O + CO2 (R01373, EC 4.2.1.51). Catalysed by chorismate mutase / prephenate dehydratase: pheA.
- Phenylpyruvate <=> L-Phenylalanine. L-Phenylalanine + 2-Oxoglutarate <=> Phenylpyruvate + L-Glutamate (R00694, EC 2.6.1.1, 2.6.1.9). Catalysed by aspartate aminotransferase: RGQ30_11420; histidinol-phosphate aminotransferase: hisC_1, hisC_2.
- L-Arogenate <=> L-Phenylalanine. L-Arogenate <=> L-Phenylalanine + H2O + CO2 (R00691, EC 4.2.1.51). Catalysed by chorismate mutase / prephenate dehydratase: pheA.

Name of this pathway: Biosynthesis of secondary metabolites - Limnobacter thiooxidans
KEGG pathway lto01110
Class: Pathway map
